Organism: Plesiomonas shigelloides 302-73
Category: Metabolite Pathway / Metabolic
Propagated by homology from SMP0290493

Summary:
The salAR operon in Acinetobacter sp. strain ADP1 is a sophisticated regulatory unit that plays a crucial role in the catabolism of salicylate, a compound that can originate from sources such as ethyl salicylate. When the concentration of salicylate in the environment reaches a high level, it acts as an inducer for the regulatory protein SalR. Upon its activation, SalR binds to the promoter region of the salAR operon, initiating the transcription of its genes. This process primarily enhances the expression of salA, which encodes salicylate hydroxylase. This enzyme catalyzes the conversion of salicylate into catechol, an important metabolic intermediate. Once produced, catechol is further processed by the catBCIJFD operon, which is integral to the subsequent degradation pathway. This operon facilitates the transformation of catechol into 3-Oxoadipate , which is then broken down into succinate. Succinate is a pivotal component that enters the tricarboxylic acid (TCA) cycle, thereby contributing to the organism’s energy production. Through this metabolic route, Acinetobacter sp. strain ADP1 not only efficiently utilizes salicylate and its derivatives as carbon sources but also integrates the breakdown products into its broader energy-generating pathways. This seamless transition from salicylate to catechol and subsequently to succinate underscores the intricacy and efficiency of metabolic regulation in responses to environmental cues, illustrating the organism's ability to adapt to diverse substrates and optimize its energy yield.

Pathway: Catabolism of salicylate esters (SalAR Operon activation) (SMP0539004)